One subsystem of blankName (saracardoso/Metabolic_Models), a genome-scale metabolic model of Homo sapiens: 8 reactions and 7 genes.

1. MAR03861, EC 2.6.1.1
   3-sulfinoalanine + AKG + H+ → 3-sulfinylpyruvic acid + glutamate  (cytosol)
   Genes: GOT1
   KEGG R02619

2. MAR03851
   3-sulfinylpyruvic acid + H2O → H+ + pyruvate + sulfite  (cytosol)
   KEGG R04861; MetaNetX MNXR109172

3. MAR03866
   3-sulfinylpyruvic acid + H2O → H+ + pyruvate + sulfite  (mitochondria)
   KEGG R04861 Closed in the default model.

4. MAR03915, EC 2.1.1.8
   SAM + THF → 5-methyl-THF + SAH  (cytosol)
   Genes: HNMT Closed in the default model.

5. MAR04084, EC 3.1.3.7
   H2O + PAP → AMP + Pi  (cytosol)
   Genes: BPNT2 or BPNT1
   Evidence: PMID 10224133
   KEGG R00188; MetaNetX MNXR96321

6. MAR04187, EC 3.1.3.7
   H2O + PAPS → adenylyl sulfate + Pi  (cytosol)
   Genes: BPNT2 or BPNT1
   Evidence: PMID 10224133
   KEGG R00508; MetaNetX MNXR96322 Closed in the default model.

7. MAR04701, EC 1.5.8.4
   dimethylglycine + H+ + SAH → SAM + sarcosine  (cytosol)
   Genes: SARDH or DMGDH
   KEGG R07243; MetaNetX MNXR110928

8. MAR04840, EC 1.1.1.50
   H2O + H2S2O3 → 2 H+ + H2S + sulfate  (cytosol)
   Genes: AKR1C4
   KEGG R00864; MetaNetX MNXR105387 Closed in the default model.

Genes: GOT1, HNMT, BPNT2, BPNT1, SARDH, DMGDH, AKR1C4

Subsystem: Sulfur metabolism